One subsystem of AGORA2 Salmonella enterica subsp enterica serovar Typhimurium str STm12, a genome-scale metabolic model of Salmonella enterica subsp enterica serovar Typhimurium str STm12, version 2.01: 18 reactions and 29 genes.

- L-aspartate + Fumarate → proton + Iminoaspartate + Succinate in the cytosol. L-aspartate oxidase (EC 1.4.3.16), no gene assigned.
- Dihydroxyacetone phosphate + Iminoaspartate → 2 Water + hydrogenphosphate + quinolinate(2-) in the cytosol. quinolinate synthase (EC 4.1.99.-), encoded by 1218152.3.799.peg.
- 2 proton + 5-Phospho-alpha-D-ribose 1-diphosphate + quinolinate(2-) → Carbon dioxide + Nicotinate D-ribonucleotide + Diphosphate in the cytosol. Nicotinate-Nucleotide Diphosphorylase (Carboxylating) (EC 2.4.2.19), encoded by 1218152.3.158.peg.
- ATP + proton + Nicotinate D-ribonucleotide → Deamino-NAD+ + Diphosphate in the cytosol. Nicotinate-Nucleotide Adenylyltransferase (EC 2.7.7.1, 2.7.7.18), encoded by 1218152.3.691.peg.
- ATP + Deamino-NAD+ + Ammonium → AMP + proton + Nicotinamide adenine dinucleotide + Diphosphate in the cytosol. NAD synthase (nh3) (EC 6.3.1.5, 6.3.5.1), encoded by 1218152.3.1293.peg.
- ATP + Deamino-NAD+ + L-glutamine + Water → AMP + L-glutamate + proton + Nicotinamide adenine dinucleotide + Diphosphate in the cytosol. NAD Synthase (Glutamine-Hydrolysing) (EC 6.3.5.1), encoded by WP_000970045.1.
- 5,6-Dimethylbenzimidazole + Nicotinate D-ribonucleotide → N1-(5-Phospho-alpha-D-ribosyl)-5,6-dimethylbenzimidazole + proton + Nicotinate in the cytosol. Nicotinate-nucleotide dimethylbenzimidazole phosphoribosyltransferase (EC 2.4.2.21), encoded by B580_RS31785 or WP_001193983.1.
- proton + Nicotinate + 5-Phospho-alpha-D-ribose 1-diphosphate → Nicotinate D-ribonucleotide + Diphosphate in the cytosol. NAPRTase (EC 2.4.2.11), encoded by WP_000191399.1 or B580_RS46890.
- Water + Nicotinate D-ribonucleotide → Nicotinate D-ribonucleoside + hydrogenphosphate in the cytosol. Nicotinate D-Ribonucleotide Phosphohydrolase (EC 3.1.3.-, 3.1.3.5), encoded by B580_RS33235 or B580_RS36500 or B580_RS47215.
- proton + Nicotinate + alpha-D-Ribose 1-phosphate ⇌ Nicotinate D-ribonucleoside + hydrogenphosphate in the cytosol. nucleotide phosphatase (EC 2.4.2.1), encoded by B580_RS36810 or (WP_001119761.1 or WP_000224870.1).
- L-aspartate + O2 → Hydrogen peroxide + proton + Iminoaspartate in the cytosol. L-aspartate oxidase (EC 1.4.3.16), encoded by 1218152.3.2781.peg or 1218152.3.2782.peg.
- ATP + Nicotinamide adenine dinucleotide → ADP + proton + Nicotinamide adenine dinucleotide phosphate in the cytosol. NAD Kinase (EC 2.7.1.23), encoded by B580_RS30130 or B580_RS52555.
- dTTP + Nicotinamide adenine dinucleotide → dTDP + proton + Nicotinamide adenine dinucleotide phosphate in the cytosol. NAD kinase (dTTP) (EC 2.7.1.23), encoded by B580_RS30130 or B580_RS52555.
- ATP + proton + NMN → Nicotinamide adenine dinucleotide + Diphosphate in the cytosol. nicotinamide-nucleotide adenylyltransferase (EC 2.7.7.1, 2.7.7.18), encoded by B580_RS36760 or WP_001250067.1 or B580_RS32495.
- ADP + proton + NMN → ATP + N-Ribosylnicotinamide in the cytosol. NMN phosphatase (EC 3.1.3.2), encoded by B580_RS36760 or B580_RS36450.
- hydrogenphosphate + N-Ribosylnicotinamide ⇌ proton + Nicotinamide + alpha-D-Ribose 1-phosphate in the cytosol. Purine-Nucleoside Phosphorylase (EC 2.4.2.-, 2.4.2.1), encoded by B580_RS36810 or (WP_001119761.1 or WP_000224870.1).
- Water + Nicotinamide → Nicotinate + Ammonium in the cytosol. nicotinamidase (EC 3.5.1.19), encoded by B580_RS51570.
- Nicotinamide adenine dinucleotide + Nicotinamide adenine dinucleotide phosphate - reduced ⇌ Nicotinamide adenine dinucleotide - reduced + Nicotinamide adenine dinucleotide phosphate in the cytosol. NAD(P) transhydrogenase (B-specific) (EC 1.6.1.1), encoded by (B580_RS47115 or WP_001120789.1) or B580_RS41390 or (WP_000014056.1 or B580_RS41385).

Subsystem: NAD metabolism